Vitamin B6 metabolism in Alistipes onderdonkii DSM 19147
Subsystem of AGORA 1.03 Alistipes onderdonkii DSM 19147, a genome-scale metabolic model of Alistipes onderdonkii DSM 19147. It holds 13 reactions and 11 genes.

- D-Erythrose 4-phosphate + H2O + NAD+ <=> 4-Phospho-D-erythronate + 2 H+ + NADH in the cytosol. Erythrose 4-phosphate dehydrogenase (EC 1.2.1.72), encoded by 1120974.3.peg.2969.
- 4-Phospho-D-erythronate + NAD+ <=> H+ + NADH + 2-Oxo-3-hydroxy-4-phosphobutanoate in the cytosol. Erythronate 4-phosphate (4per) dehydrogenase (EC 1.1.1.290), encoded by 1120974.3.peg.1152 or 1120974.3.peg.1765 or 1120974.3.peg.635.
- L-glutamate(1-) + 2-Oxo-3-hydroxy-4-phosphobutanoate <=> 2-Oxoglutarate + O-Phospho-4-hydroxy-L-threonine in the cytosol. O-Phospho-4-hydroxy-L-threonine:2-oxoglutarate aminotransferase (EC 2.6.1.52), encoded by 1120974.3.peg.1514.
- H2O + O-Phospho-4-hydroxy-L-threonine => 4-Hydroxy-L-threonine + phosphate in the cytosol. 4-Hydroxy-L-threonine synthase (EC 4.2.3, 4.2.3.1), encoded by g.29550.CDS.1185 or g.29550.CDS.2243.
- 1-deoxy-D-xylulose 5-phosphate + NAD+ + O-Phospho-4-hydroxy-L-threonine => CO2 + 2 H2O + H+ + NADH + Pyridoxine 5-phosphate + phosphate in the cytosol. Pyridoxine 5-phosphate synthase, encoded by 1120974.3.peg.1208.
- NAD+ + Pyridoxine 5-phosphate => H+ + NADH + Pyridoxal 5-phosphate in the cytosol. pyridoxine 5-phosphate oxidase (anaerboic, no gene assigned.
- NAD+ + O-Phospho-4-hydroxy-L-threonine <=> 2-Amino-3-oxo-4-phosphonooxybutyrate + H+ + NADH in the cytosol. NAD-dependent threonine 4-phosphate dehydrogenase, encoded by g.29550.CDS.1179 or g.29550.CDS.1179.
- 2-Amino-3-oxo-4-phosphonooxybutyrate + H+ => 3-Amino-2-oxopropyl phosphate + CO2 in the cytosol. 4-hydroxythreonine-4-phosphate dehydrogenase, encoded by g.29550.CDS.1179.
- 3-Amino-2-oxopropyl phosphate + 1-deoxy-D-xylulose 5-phosphate => 2 H2O + H+ + Pyridoxine 5-phosphate + phosphate in the cytosol. pyridoxine 5-phosphate synthase, encoded by g.29550.CDS.1855.
- ATP + Pyridoxamine => ADP + H+ + Pyridoxamine 5-phosphate in the cytosol. Pyridoxamine Kinase (EC 2.7.1.35), encoded by g.29550.CDS.1836.
- H2O + O2 + Pyridoxamine 5-phosphate => Hydrogen peroxide + Ammonium + Pyridoxal 5-phosphate in the cytosol. Pyridoxamine 5-Phosphate Oxidase, no gene assigned.
- ATP + Pyridoxal => ADP + H+ + Pyridoxal 5-phosphate in the cytosol. Pyridoxal Kinase (EC 2.7.1.35), encoded by g.29550.CDS.1836.
- ATP + Pyridoxine => ADP + H+ + Pyridoxine 5-phosphate in the cytosol. Pyridoxine Kinase (EC 2.7.1.35), encoded by g.29550.CDS.1836.

Genes: g.29550.CDS.1185, g.29550.CDS.2243, g.29550.CDS.1179, 1120974.3.peg.2969, 1120974.3.peg.1514, 1120974.3.peg.1208, g.29550.CDS.1855, 1120974.3.peg.1152, 1120974.3.peg.1765, 1120974.3.peg.635, g.29550.CDS.1836